One subsystem of TRUNC_100 (petemeng/metagenomics-best-practices), a genome-scale metabolic model of an organism or community that the file does not name: 10 reactions and 4 genes.

- ATP + Glucose-1-phosphate ⇌ PPi + ADPglucose in the cytosol. ATP:alpha-D-glucose-1-phosphate adenylyltransferase (EC 2.7.7.27), encoded by TRUNC_100__k141_21793_14.
- ADPglucose + glycogen(n-1) → ADP + Glycogen in the cytosol. glycogen synthase (ADPGlc) (EC 2.4.1.21), encoded by TRUNC_100__k141_56029_9.
- Amylose ⇌ Glycogen in the cytosol. 1,4-alpha-glucan branching enzyme (EC 2.4.1.18), encoded by TRUNC_100__k141_21793_15.
- Glucose-1-phosphate ⇌ D-glucose-6-phosphate in the cytosol. alpha-D-Glucose 1-phosphate 1,6-phosphomutase (EC 5.4.2.2), encoded by TRUNC_100__k141_29874_32.
- Ribose 1-phosphate ⇌ ribose-5-phosphate in the cytosol. D-Ribose 1,5-phosphomutase (EC 5.4.2.2), encoded by TRUNC_100__k141_29874_32.
- alpha-D-Hexose 1-phosphate ⇌ alpha-D-Hexose 6-phosphate in the cytosol. alpha-D-Hexose 1-phosphate 1,6-phosphomutase (EC 5.4.2.2), encoded by TRUNC_100__k141_29874_32.
- branching glycogen → Glycogen in the cytosol. 1,4-alpha-glucan branching enzyme (glycogen -> bglycogen) (EC 2.4.1.18), encoded by TRUNC_100__k141_21793_15.
- Glucose-1-phosphate ⇌ beta-D-Glucose 6-phosphate in the cytosol. alpha-D-glucose 1,6-phosphomutase (EC 5.4.2.2), encoded by TRUNC_100__k141_29874_32.
- Ribose 1-phosphate ⇌ alpha-D-Ribose 5-phosphate in the cytosol. D-Ribose 1,5-phosphomutase (EC 5.4.2.2), encoded by TRUNC_100__k141_29874_32.
- H2O + 4 ATP + 4 Glucose-1-phosphate → 4 ADP + 4 PPi + glycogen(n-1) in the cytosol. rxn90051_c0 (EC 2.4.1.21), encoded by TRUNC_100__k141_56029_9.

Genes: TRUNC_100__k141_21793_14, TRUNC_100__k141_29874_32, TRUNC_100__k141_21793_15, TRUNC_100__k141_56029_9

Subsystem: glycogen biosynthesis I (from ADP-D-Glucose)